Glycolysis / Gluconeogenesis in Lacticaseibacillus casei
Subsystem of Lactobacillus casei strain HZ-1 (Tjmoutinho/Lactobacillus), a genome-scale metabolic model of Lacticaseibacillus casei. It holds 23 reactions and 32 genes.
The model file names no subsystems; reactions are grouped by the subsystem or pathway that their identifiers have in BiGG, VMH, KEGG or MetaCyc, so a group may be only a fragment of its pathway.

reaction | equation | compartment | EC | gene rule | PMID
rxn00247_c: ATP:oxaloacetate carboxy-lyase (transphosphorylating;phosphoenolpyruvate-forming) | ATP + Oxaloacetate -> ADP + CO2 + Phosphoenolpyruvate | cytosol | 4.1.1.49 | 1582__SBML_DOTYSBML_DOT__peg_._1328 | -
rxn00519_c: ITP:oxaloacetate carboxy-lyase (adding ITP; phosphoenolpyruvate-forming) | Oxaloacetate + ITP <-> CO2 + Phosphoenolpyruvate + IDP | cytosol | 4.1.1.32 | 1582__SBML_DOTYSBML_DOT__peg_._1578 | -
rxn00148_c: ATP:pyruvate 2-O-phosphotransferase | ATP + Pyruvate <-> ADP + Phosphoenolpyruvate + H+ | cytosol | 2.7.1.40 | 1582__SBML_DOTYSBML_DOT__peg_._2114 | -
rxn00459_c: 2-phospho-D-glycerate hydro-lyase (phosphoenolpyruvate-forming) | 2-Phospho-D-glycerate <-> H2O + Phosphoenolpyruvate | cytosol | 4.2.1.11 | 1582__SBML_DOTYSBML_DOT__peg_._462 | -
rxn03482_c: Salicin 6-phosphate glucohydrolase | H2O + Salicin-6P -> beta-D-Glucose 6-phosphate + Saligenin | cytosol | 3.2.1.86 | (1582__SBML_DOTYSBML_DOT__peg_._1123 or 1582__SBML_DOTYSBML_DOT__peg_._117 or 1582__SBML_DOTYSBML_DOT__peg_._2753 or 1582__SBML_DOTYSBML_DOT__peg_._320) or (1582__SBML_DOTYSBML_DOT__peg_._1123 or 1582__SBML_DOTYSBML_DOT__peg_._117 or 1582__SBML_DOTYSBML_DOT__peg_._2753 or 1582__SBML_DOTYSBML_DOT__peg_._320) | -
rxn02380_c: beta-D-Glucose 6-phosphate ketol-isomerase | beta-D-Glucose 6-phosphate <-> D-fructose-6-phosphate | cytosol | 5.3.1.9 | 1582__SBML_DOTYSBML_DOT__peg_._2727 | -
rxn01169_c: ATP:beta-D-glucose 6-phosphotransferase | ATP + beta-D-Glucose <-> ADP + H+ + beta-D-Glucose 6-phosphate | cytosol | 2.7.1.1, 2.7.1.2 | 1582__SBML_DOTYSBML_DOT__peg_._1609 | -
rxn01977_c: alpha-D-Glucose 6-phosphate ketol-isomerase | D-glucose-6-phosphate <-> beta-D-Glucose 6-phosphate | cytosol | 5.1.3.15, 5.3.1.9 | 1582__SBML_DOTYSBML_DOT__peg_._2727 | -
rxn00781_c: D-Glyceraldehyde-3-phosphate:NAD+ oxidoreductase(phosphorylating) | NAD + Phosphate + Glyceraldehyde3-phosphate <-> NADH + H+ + 1,3-Bisphospho-D-glycerate | cytosol | 1.2.1.12, 1.2.1.59 | 1582__SBML_DOTYSBML_DOT__peg_._459 | -
rxn01100_c: ATP:3-phospho-D-glycerate 1-phosphotransferase | ATP + 3-Phosphoglycerate <-> ADP + 1,3-Bisphospho-D-glycerate | cytosol | 2.7.2.3 | 1582__SBML_DOTYSBML_DOT__peg_._460 | -
rxn01216_c: 3-phospho-D-glycerate 1,2-phosphomutase | H+ + 1,3-Bisphospho-D-glycerate <-> DPG | cytosol | 5.4.2.1, 5.4.2.4 | 1582__SBML_DOTYSBML_DOT__peg_._440 | -
rxn00305_c: GTP:oxaloacetate carboxy-lyase (adding GTP;phosphoenolpyruvate-forming) | Oxaloacetate + GTP -> CO2 + GDP + Phosphoenolpyruvate | cytosol | 4.1.1.32 | 1582__SBML_DOTYSBML_DOT__peg_._1578 | -
rxn00499_c: (S)-Lactate:NAD+ oxidoreductase | NAD + L-Lactate <-> NADH + Pyruvate + H+ | cytosol | 1.1.1.27 | (1582__SBML_DOTYSBML_DOT__peg_._1520 or 1582__SBML_DOTYSBML_DOT__peg_._1743 or 1582__SBML_DOTYSBML_DOT__peg_._1803 or 1582__SBML_DOTYSBML_DOT__peg_._696) or (1582__SBML_DOTYSBML_DOT__peg_._1520 or 1582__SBML_DOTYSBML_DOT__peg_._1743 or 1582__SBML_DOTYSBML_DOT__peg_._1803 or 1582__SBML_DOTYSBML_DOT__peg_._696) | -
rxn00011_c: pyruvate:thiamin diphosphate acetaldehydetransferase (decarboxylating) | Pyruvate + TPP + H+ -> CO2 + 2-Hydroxyethyl-ThPP | cytosol | 1.2.4.1, 2.2.1.6, 4.1.1.1 | 1582__SBML_DOTYSBML_DOT__peg_._2838 or (1582__SBML_DOTYSBML_DOT__peg_._1104 and 1582__SBML_DOTYSBML_DOT__peg_._1105) | -
rxn02342_c: 2-(alpha-Hydroxyethyl)thiamine diphosphate:lipoamide | Lipoamide + 2-Hydroxyethyl-ThPP <-> TPP + S-Acetyldihydrolipoamide | cytosol | 1.2.4.1 | 1582__SBML_DOTYSBML_DOT__peg_._1104 and 1582__SBML_DOTYSBML_DOT__peg_._1105 | -
rxn01871_c: acetyl-CoA:enzyme N6-(dihydrolipoyl)lysine S-acetyltransferase | Acetyl-CoA + Dihydrolipoamide <-> CoA + S-Acetyldihydrolipoamide | cytosol | 2.3.1.12 | 1582__SBML_DOTYSBML_DOT__peg_._1103 | -
rxn00747_c: D-glyceraldehyde-3-phosphate aldose-ketose-isomerase | Glyceraldehyde3-phosphate <-> Glycerone-phosphate | cytosol | 5.3.1.1 | 1582__SBML_DOTYSBML_DOT__peg_._2440 or 1582__SBML_DOTYSBML_DOT__peg_._461 | -
rxn00705_c: D-Glucose-1-phosphate:D-glucose-1-phosphate 6-phosphotransferase | 2 H+ + 2 Glucose-1-phosphate <-> D-Glucose + alpha-D-glucose-1,6-biphosphate | cytosol | 2.7.1.41 | 1582__SBML_DOTYSBML_DOT__peg_._1872 | -
rxn01171_c: D-glucose 1-epimerase | D-Glucose <-> beta-D-Glucose | cytosol | 5.1.3.3 | 1582__SBML_DOTYSBML_DOT__peg_._102 or 1582__SBML_DOTYSBML_DOT__peg_._734 | -
rxn03481_c: Arbutin 6-phosphate glucohydrolase | H2O + Arbutin-6P -> Quinol + beta-D-Glucose 6-phosphate | cytosol | 3.2.1.86 | (1582__SBML_DOTYSBML_DOT__peg_._1123 or 1582__SBML_DOTYSBML_DOT__peg_._117 or 1582__SBML_DOTYSBML_DOT__peg_._2753 or 1582__SBML_DOTYSBML_DOT__peg_._320) or (1582__SBML_DOTYSBML_DOT__peg_._1123 or 1582__SBML_DOTYSBML_DOT__peg_._117 or 1582__SBML_DOTYSBML_DOT__peg_._2753 or 1582__SBML_DOTYSBML_DOT__peg_._320) | -
rxn01106_c: 2-Phospho-D-glycerate 2,3-phosphomutase | 2-Phospho-D-glycerate <-> 3-Phosphoglycerate | cytosol | 5.4.2.1, 5.4.2.11, 5.4.2.12 | 1582__SBML_DOTYSBML_DOT__peg_._1270 or 1582__SBML_DOTYSBML_DOT__peg_._2640 | -
rxn00543_c: Ethanol:NAD+ oxidoreductase | NAD + Ethanol <-> NADH + H+ + Acetaldehyde | cytosol | 1.1.1.1, 1.1.1.71 | (1582__SBML_DOTYSBML_DOT__peg_._1154 or 1582__SBML_DOTYSBML_DOT__peg_._2776) or (1582__SBML_DOTYSBML_DOT__peg_._1154 or 1582__SBML_DOTYSBML_DOT__peg_._2776) | -
rxn00704_c: alpha-D-Glucose 1-phosphate 1,6-phosphomutase | Glucose-1-phosphate <-> D-glucose-6-phosphate | cytosol | 5.4.2.2, 5.4.2.5 | 1582__SBML_DOTYSBML_DOT__peg_._2973 or 1582__SBML_DOTYSBML_DOT__peg_._658 | -